1423822.8 (Tjmoutinho/Lactobacillus): Pyruvate metabolism
Organism: Loigolactobacillus coryniformis subsp. torquens DSM 20004 = KCTC 3535
10 reactions and 22 genes.
The model file names no subsystems; reactions are grouped by the subsystem or pathway that their identifiers have in BiGG, VMH, KEGG or MetaCyc, so a group may be only a fragment of its pathway.

- 2 Cytochrome c3+ + D-Lactate ⇌ Pyruvate + 2 H+ + 2 Cytochrome c2+ in the cytosol. (R)-Lactate:ferricytochrome-c 2-oxidoreductase (EC 1.1.2.4), encoded by 1423822_._8_._peg_._1479 or 1423822_._8_._peg_._2145 or 1423822_._8_._peg_._2708.
- O2 + Phosphate + Pyruvate + H+ → CO2 + H2O2 + Acetylphosphate in the cytosol. Pyruvate:oxygen 2-oxidoreductase (phosphorylating) (EC 1.2.3.3), encoded by 1423822_._8_._peg_._2382 or 1423822_._8_._peg_._2620 or 1423822_._8_._peg_._2711.
- H2O + ATP + Pyruvate → Phosphate + AMP + Phosphoenolpyruvate + 3 H+ in the cytosol. ATP:pyruvate,water phosphotransferase (EC 2.7.9.2), encoded by 1423822_._8_._peg_._1608.
- ATP + Phosphate + Pyruvate ⇌ PPi + AMP + Phosphoenolpyruvate + 2 H+ in the cytosol. ATP:pyruvate,phosphate phosphotransferase (EC 2.7.9.1), encoded by 1423822_._8_._peg_._206.
- NAD + D-Lactate ⇌ NADH + Pyruvate + H+ in the cytosol. (R)-Lactate:NAD+ oxidoreductase (EC 1.1.1.28), encoded by (1423822_._8_._peg_._1479 or 1423822_._8_._peg_._2145 or 1423822_._8_._peg_._2708) or (1423822_._8_._peg_._1479 or 1423822_._8_._peg_._2145 or 1423822_._8_._peg_._2708).
- 2 Cytochrome c3+ + L-Lactate ⇌ Pyruvate + 2 H+ + 2 Cytochrome c2+ in the cytosol. (S)-Lactate:ferricytochrome-c 2-oxidoreductase (EC 1.1.2.3), encoded by 1423822_._8_._peg_._2274 or 1423822_._8_._peg_._2505 or 1423822_._8_._peg_._2774 or 1423822_._8_._peg_._592.
- Acetyl-CoA + Formate ⇌ CoA + Pyruvate in the cytosol. Acetyl-CoA:formate C-acetyltransferase (EC 2.3.1.54), encoded by (1423822_._8_._peg_._1625 or 1423822_._8_._peg_._478) or 1423822_._8_._peg_._1626.
- Oxaloacetate + H+ → CO2 + Pyruvate in the cytosol. oxaloacetate carboxy-lyase (pyruvate-forming) (EC 1.1.1.38, 1.1.1.40, 4.1.1.112), encoded by 1423822_._8_._peg_._535 or 1423822_._8_._peg_._538 or 1423822_._8_._peg_._537 or 1423822_._8_._peg_._1663.
- NAD + L-Malate → NADH + CO2 + Pyruvate in the cytosol. (S)-malate:NAD+ oxidoreductase (decarboxylating) (EC 1.1.1.38, 1.1.1.39), encoded by 1423822_._8_._peg_._1081 or 1423822_._8_._peg_._2379.
- L-Lactate ⇌ Formate + Acetaldehyde in the cytosol. (S)-lactate acetaldehyde-lyase (formate-forming) (EC 4.1.2.36), encoded by 1423822_._8_._peg_._2424.

Genes: 1423822_._8_._peg_._2382, 1423822_._8_._peg_._2620, 1423822_._8_._peg_._2711, 1423822_._8_._peg_._1479, 1423822_._8_._peg_._2145, 1423822_._8_._peg_._2708, 1423822_._8_._peg_._1608, 1423822_._8_._peg_._535, 1423822_._8_._peg_._538, 1423822_._8_._peg_._537, 1423822_._8_._peg_._1663, 1423822_._8_._peg_._2274, 1423822_._8_._peg_._2505, 1423822_._8_._peg_._2774, 1423822_._8_._peg_._592, 1423822_._8_._peg_._206, 1423822_._8_._peg_._1081, 1423822_._8_._peg_._2379, 1423822_._8_._peg_._2424, 1423822_._8_._peg_._1625, 1423822_._8_._peg_._478, 1423822_._8_._peg_._1626